Biosynthesis of secondary metabolites - Mediterraneibacter gnavus (part 2 of 2)
KEGG pathway rgn01110
Organism: Mediterraneibacter gnavus (Prokaryotes > Bacteria > Clostridia > Mediterraneibacter)
Projected from a reference pathway through KEGG orthologs, so not all of it need apply to this organism.

[Further reactions]
- Pyruvate <=> Acetyl-CoA. 2 Reduced ferredoxin + Acetyl-CoA + CO2 + 2 H+ <=> 2 Oxidized ferredoxin + Pyruvate + CoA (R01196, EC 1.2.7.1). Catalysed by pyruvate-ferredoxin/flavodoxin oxidoreductase: nifJ (RGna_06145).
- 3,4-Dihydroxy-L-phenylalanine <=> Dopamine. 3,4-Dihydroxy-L-phenylalanine <=> Dopamine + CO2 (R02080, EC 4.1.1.28). Catalysed by aromatic-L-amino-acid/L-tryptophan decarboxylase: RGna_09105.
- (S)-4-Hydroxymandelate <=> 4-Hydroxyphenylglyoxylate. (S)-4-Hydroxymandelate + Oxygen <=> 4-Hydroxyphenylglyoxylate + Hydrogen peroxide (R06633, EC 1.1.3.46). Catalysed by 4-hydroxymandelate oxidase: RGna_01260.
- L-Tyrosine <=> 3-(4-Hydroxyphenyl)pyruvate. L-Tyrosine + 2-Oxoglutarate <=> 3-(4-Hydroxyphenyl)pyruvate + L-Glutamate (R00734, EC 2.6.1.1, 2.6.1.9). Catalysed by histidinol-phosphate aminotransferase: RGna_00950; aspartate aminotransferase: RGna_00945.
- L-Tyrosine <=> Tyramine. L-Tyrosine <=> Tyramine + CO2 (R00736, EC 4.1.1.28). Catalysed by aromatic-L-amino-acid/L-tryptophan decarboxylase: RGna_09105.
- Dimethylallyl diphosphate <=> tRNA containing 6-isopentenyladenosine. Dimethylallyl diphosphate + tRNA adenine <=> Diphosphate + tRNA containing 6-isopentenyladenosine (R01122, EC 2.5.1.75). Catalysed by tRNA dimethylallyltransferase: RGna_02960.
- Dimethylallyl diphosphate <=> 1-Hydroxy-2-methyl-2-butenyl 4-diphosphate. Dimethylallyl diphosphate + 2 Oxidized ferredoxin + H2O <=> 1-Hydroxy-2-methyl-2-butenyl 4-diphosphate + 2 Reduced ferredoxin + 2 H+ (R08210, EC 1.17.7.4). Catalysed by 4-hydroxy-3-methylbut-2-en-1-yl diphosphate reductase: ispH.
- L-Glutamate <=> 2-Oxoglutarate. 2 L-Glutamate + NADP+ <=> L-Glutamine + 2-Oxoglutarate + NADPH + H+ (R00114, EC 1.4.1.13). Catalysed by glutamate synthase (NADPH) large chain: RGna_14730; glutamate synthase (NADPH) small chain: gltA (RGna_01535), RGna_12415, RGna_14735.
- L-Glutamate <=> L-Glutamyl 5-phosphate. ATP + L-Glutamate <=> ADP + L-Glutamyl 5-phosphate (R00239, EC 2.7.2.11). Catalysed by glutamate 5-kinase: proB (RGna_00170).
- L-Glutamate <=> N-Acetyl-L-glutamate. Acetyl-CoA + L-Glutamate <=> CoA + N-Acetyl-L-glutamate (R00259, EC 2.3.1.1). Catalysed by glutamate N-acetyltransferase / amino-acid N-acetyltransferase: RGna_00190; N-acetylglutamate synthase: RGna_00185.
- N-Acetyl-L-glutamate <=> N-Acetyl-L-glutamate 5-phosphate. ATP + N-Acetyl-L-glutamate <=> ADP + N-Acetyl-L-glutamate 5-phosphate (R02649, EC 2.7.2.8). Catalysed by acetylglutamate kinase: argB (RGna_00195).
- 3-Phospho-D-glycerate <=> 3-Phospho-D-glyceroyl phosphate. ATP + 3-Phospho-D-glycerate <=> ADP + 3-Phospho-D-glyceroyl phosphate (R01512, EC 2.7.2.3). Catalysed by phosphoglycerate kinase: pgk (RGna_04725).
- 3-Phospho-D-glycerate <=> 3-Phosphonooxypyruvate. 3-Phospho-D-glycerate + NAD+ <=> 3-Phosphonooxypyruvate + NADH + H+ (R01513, EC 1.1.1.95). Catalysed by D-3-phosphoglycerate dehydrogenase / 2-oxoglutarate reductase: RGna_01430.
- L-Serine <=> Pyruvate. L-Serine <=> Pyruvate + Ammonia (R00220, EC 4.3.1.17, 4.3.1.19). Catalysed by L-serine dehydratase: sdaAA (RGna_04035), sdaAB (RGna_04040); threonine dehydratase: RGna_02045.
- O-Phospho-L-serine <=> 3-Phosphonooxypyruvate. O-Phospho-L-serine + 2-Oxoglutarate <=> 3-Phosphonooxypyruvate + L-Glutamate (R04173, EC 2.6.1.52). Catalysed by phosphoserine aminotransferase: RGna_01425.
- L-Cystathionine <=> L-Homocysteine. L-Cystathionine + H2O <=> L-Homocysteine + Ammonia + Pyruvate (R01286, EC 4.4.1.13). Catalysed by cysteine-S-conjugate beta-lyase: RGna_03875.
- L-Homocysteine <=> L-Methionine. 5-Methyltetrahydrofolate + L-Homocysteine <=> Tetrahydrofolate + L-Methionine (R00946, EC 2.1.1.13). Catalysed by 5-methyltetrahydrofolate--homocysteine methyltransferase: RGna_04075.
- 2-(2'-Methylthio)ethylmalic acid <=> 3-(2'-Methylthio)ethylmalic acid (R08620, EC 4.2.1.170). Catalysed by 3-isopropylmalate/(R)-2-methylmalate dehydratase large subunit: leuC.
- 2-Oxo-5-methylthiopentanoic acid <=> Homomethionine. 2-Oxo-5-methylthiopentanoic acid + L-Amino acid <=> Homomethionine + 2-Oxo acid (R08622, EC 2.6.1.-). Catalysed by branched-chain amino acid aminotransferase: RGna_05825.
- D-Glycerate <=> 2-Phospho-D-glycerate. D-Glycerate + ATP <=> 2-Phospho-D-glycerate + ADP (R08572, EC 2.7.1.165). Catalysed by glycerate 2-kinase: RGna_03240.
- 2-Phospho-D-glycerate <=> Phosphoenolpyruvate. 2-Phospho-D-glycerate <=> Phosphoenolpyruvate + H2O (R00658, EC 4.2.1.11). Catalysed by enolase 1/2/3: RGna_04230, RGna_14445.
- 2-Phospho-D-glycerate <=> 3-Phospho-D-glycerate (R01518, EC 5.4.2.12). Catalysed by 2,3-bisphosphoglycerate-independent phosphoglycerate mutase: RGna_04695; 2,3-bisphosphoglycerate-independent phosphoglycerate mutase: RGna_17335.
- Ammonia <=> Carbamoyl phosphate. ATP + Ammonia + HCO3- <=> ADP + Carbamoyl phosphate + H2O (R00150, EC 2.7.2.2). Catalysed by carbamate kinase: RGna_13630, arcC (RGna_16150).
- Ammonia <=> L-Glutamine. L-Glutamine + H2O <=> L-Glutamate + Ammonia (R00256, EC 6.3.5.5). Catalysed by carbamoyl-phosphate synthase large subunit: RGna_17165; carbamoyl-phosphate synthase small subunit: RGna_17160.
- L-Proline <=> (S)-1-Pyrroline-5-carboxylate. L-Proline + NAD+ <=> (S)-1-Pyrroline-5-carboxylate + NADH + H+ (R01248, EC 1.5.1.2). Catalysed by pyrroline-5-carboxylate reductase: RGna_12580.
- L-Proline <=> (S)-1-Pyrroline-5-carboxylate. L-Proline + NADP+ <=> (S)-1-Pyrroline-5-carboxylate + NADPH + H+ (R01251, EC 1.5.1.2). Catalysed by pyrroline-5-carboxylate reductase: RGna_12580.
- ATP + Glycerol <=> ADP + sn-Glycerol 3-phosphate (R00847, EC 2.7.1.30). Catalysed by glycerol kinase: glpK (RGna_06105), RGna_13275.
- Links Glycerol and Glycerone. Glycerol + NAD+ <=> Glycerone + NADH + H+ (R01034, EC 1.1.1.6). Catalysed by glycerol dehydrogenase: gldA (RGna_05475), RGna_12925.
- Links D-Glyceraldehyde and D-Glycerate. D-Glyceraldehyde + NAD+ + H2O <=> D-Glycerate + NADH + H+ (R01752, EC 1.2.1.3). Catalysed by aldehyde dehydrogenase (NAD+): RGna_09185, RGna_12425.
- CDP-diacylglycerol <=> Phosphatidylserine. CDP-diacylglycerol + L-Serine <=> CMP + Phosphatidylserine (R01800, EC 2.7.8.8). Catalysed by CDP-diacylglycerol---serine O-phosphatidyltransferase: RGna_04285.
- Phosphatidylserine <=> Phosphatidylethanolamine. Phosphatidylserine <=> Phosphatidylethanolamine + CO2 (R02055, EC 4.1.1.65). Catalysed by phosphatidylserine decarboxylase: RGna_04280.
- Phosphatidate <=> CDP-diacylglycerol. CTP + Phosphatidate <=> Diphosphate + CDP-diacylglycerol (R01799, EC 2.7.7.41). Catalysed by phosphatidate cytidylyltransferase: RGna_17120.
- Phosphatidate <=> 1-Acyl-sn-glycerol 3-phosphate. Phosphatidate + CoA <=> 1-Acyl-sn-glycerol 3-phosphate + Acyl-CoA (R02241, EC 2.3.1.51). Catalysed by 1-acyl-sn-glycerol-3-phosphate acyltransferase: RGna_09955, RGna_11600.
- Phosphatidylcholine <=> 1,2-Diacyl-sn-glycerol. Phosphatidylcholine + H2O <=> 1,2-Diacyl-sn-glycerol + Choline phosphate (R01312, EC 3.1.4.3). Catalysed by phospholipase C: RGna_09680.
- 1,2-Diacyl-sn-glycerol <=> Phosphatidate. ATP + 1,2-Diacyl-sn-glycerol <=> ADP + Phosphatidate (R02240, EC 2.7.1.107). Catalysed by diacylglycerol kinase (ATP): RGna_08720.
- Phosphatidylethanolamine <=> 1,2-Diacyl-sn-glycerol. Phosphatidylethanolamine + H2O <=> 1,2-Diacyl-sn-glycerol + Ethanolamine phosphate (R02052, EC 3.1.4.3). Catalysed by phospholipase C: RGna_09680.
- L-Glutamate 5-semialdehyde <=> L-Glutamyl 5-phosphate. L-Glutamate 5-semialdehyde + Orthophosphate + NADP+ <=> L-Glutamyl 5-phosphate + NADPH + H+ (R03313, EC 1.2.1.41). Catalysed by glutamate-5-semialdehyde dehydrogenase: RGna_00175.
- N-Acetyl-L-glutamate 5-semialdehyde <=> N-Acetyl-L-glutamate 5-phosphate. N-Acetyl-L-glutamate 5-semialdehyde + Orthophosphate + NADP+ <=> N-Acetyl-L-glutamate 5-phosphate + NADPH + H+ (R03443, EC 1.2.1.38). Catalysed by N-acetyl-gamma-glutamyl-phosphate reductase: RGna_00180.
- S-Adenosylmethioninamine + Putrescine <=> Spermidine. S-Adenosylmethioninamine + Putrescine <=> 5'-Methylthioadenosine + Spermidine (R01920, EC 2.5.1.16). Catalysed by spermidine synthase: RGna_12395.
- sn-Glycerol 3-phosphate <=> Glycerone phosphate. sn-Glycerol 3-phosphate + NAD+ <=> Glycerone phosphate + NADH + H+ (R00842, EC 1.1.1.94). Catalysed by glycerol-3-phosphate dehydrogenase (NAD(P)+): RGna_02110.
- sn-Glycerol 3-phosphate <=> Glycerone phosphate. sn-Glycerol 3-phosphate + NADP+ <=> Glycerone phosphate + NADPH + H+ (R00844, EC 1.1.1.94). Catalysed by glycerol-3-phosphate dehydrogenase (NAD(P)+): RGna_02110.
- sn-Glycerol 3-phosphate <=> Glycerone phosphate. sn-Glycerol 3-phosphate + FAD <=> Glycerone phosphate + FADH2 (R00848, EC 1.1.5.3). Catalysed by glycerol-3-phosphate dehydrogenase: RGna_06075.
- sn-Glycerol 3-phosphate <=> 1-Acyl-sn-glycerol 3-phosphate. Acyl phosphate + sn-Glycerol 3-phosphate <=> 1-Acyl-sn-glycerol 3-phosphate + Orthophosphate (R12241, EC 2.3.1.275). Catalysed by acyl phosphate:glycerol-3-phosphate acyltransferase: plsY (RGna_02105), RGna_05955.
- D-Ribulose 5-phosphate <=> D-Xylulose 5-phosphate (R01529, EC 5.1.3.1). Catalysed by ribulose-phosphate 3-epimerase: RGna_06265, RGna_11470.
- D-Fructose 6-phosphate <=> D-Fructose 1,6-bisphosphate. ATP + D-Fructose 6-phosphate <=> ADP + D-Fructose 1,6-bisphosphate (R00756, EC 2.7.1.11). Catalysed by 6-phosphofructokinase 1: pfkA (RGna_09900); ATP-dependent phosphofructokinase / diphosphate-dependent phosphofructokinase: RGna_10505, RGna_13130.
- D-Fructose 1,6-bisphosphate <=> Glycerone phosphate + D-Glyceraldehyde 3-phosphate (R01068, EC 4.1.2.13). Catalysed by fructose-bisphosphate aldolase, class II: fba (RGna_08710).
- D-Glyceraldehyde 3-phosphate <=> Glycerone phosphate (R01015, EC 5.3.1.1). Catalysed by triosephosphate isomerase (TIM): RGna_04720.
- D-Glyceraldehyde 3-phosphate <=> 3-Phospho-D-glyceroyl phosphate. D-Glyceraldehyde 3-phosphate + Orthophosphate + NAD+ <=> 3-Phospho-D-glyceroyl phosphate + NADH + H+ (R01061, EC 1.2.1.12). Catalysed by glyceraldehyde 3-phosphate dehydrogenase (phosphorylating): gap (RGna_04730).
- D-Glyceraldehyde 3-phosphate + D-Fructose 6-phosphate <=> D-Erythrose 4-phosphate + D-Xylulose 5-phosphate. D-Fructose 6-phosphate + D-Glyceraldehyde 3-phosphate <=> D-Erythrose 4-phosphate + D-Xylulose 5-phosphate (R01067, EC 2.2.1.1). Catalysed by transketolase: RGna_10470, RGna_10475, RGna_13265, RGna_13270.
- D-Glyceraldehyde 3-phosphate + Sedoheptulose 7-phosphate <=> D-Xylulose 5-phosphate + D-Ribose 5-phosphate. Sedoheptulose 7-phosphate + D-Glyceraldehyde 3-phosphate <=> D-Ribose 5-phosphate + D-Xylulose 5-phosphate (R01641, EC 2.2.1.1). Catalysed by transketolase: RGna_10470, RGna_10475, RGna_13265, RGna_13270.
- D-Ribose 5-phosphate <=> 5-Phospho-alpha-D-ribose 1-diphosphate. ATP + D-Ribose 5-phosphate <=> AMP + 5-Phospho-alpha-D-ribose 1-diphosphate (R01049, EC 2.7.6.1). Catalysed by ribose-phosphate pyrophosphokinase: RGna_02090, RGna_08915.
- D-Ribose 5-phosphate <=> D-Ribulose 5-phosphate (R01056, EC 5.3.1.6). Catalysed by ribose 5-phosphate isomerase B: rpiB (RGna_08780).
- D-Glyceraldehyde 3-phosphate + Sedoheptulose 7-phosphate <=> D-Erythrose 4-phosphate + D-Fructose 6-phosphate. Sedoheptulose 7-phosphate + D-Glyceraldehyde 3-phosphate <=> D-Erythrose 4-phosphate + D-Fructose 6-phosphate (R08575, EC 2.2.1.2). Catalysed by transaldolase: fsa (RGna_10480).
- D-Fructose 6-phosphate <=> D-Fructose 1,6-bisphosphate. D-Fructose 1,6-bisphosphate + H2O <=> D-Fructose 6-phosphate + Orthophosphate (R00762, EC 3.1.3.11). Catalysed by fructose-1,6-bisphosphatase III: RGna_17300.
- D-Fructose 6-phosphate <=> D-Fructose 1,6-bisphosphate. Diphosphate + D-Fructose 6-phosphate <=> Orthophosphate + D-Fructose 1,6-bisphosphate (R00764, EC 2.7.1.90). Catalysed by ATP-dependent phosphofructokinase / diphosphate-dependent phosphofructokinase: RGna_10505, RGna_13130.
- Indole <=> L-Tryptophan. L-Serine + Indole <=> L-Tryptophan + H2O (R00674, EC 4.2.1.20). Catalysed by tryptophan synthase alpha chain: RGna_10060; tryptophan synthase beta chain: trpB.
- meso-2,6-Diaminoheptanedioate <=> L-2-Amino-6-oxoheptanedioate. meso-2,6-Diaminoheptanedioate + NADP+ + H2O <=> L-2-Amino-6-oxoheptanedioate + Ammonia + NADPH + H+ (R02755, EC 1.4.1.16). Catalysed by diaminopimelate dehydrogenase: RGna_07830.
- L-Arginine <=> Agmatine. L-Arginine <=> Agmatine + CO2 (R00566, EC 4.1.1.19). Catalysed by arginine decarboxylase: RGna_11690, RGna_12390.
- Agmatine <=> Putrescine. Agmatine + H2O <=> Putrescine + Urea (R01157, EC 3.5.3.11). Catalysed by agmatinase: speB (RGna_12400).
- Agmatine <=> N1-[(S)-3-amino-3-carboxypropyl]agmatine. N1-[(S)-3-amino-3-carboxypropyl]agmatine + NADP+ + H2O <=> Agmatine + L-Aspartate 4-semialdehyde + NADPH + H+ (R13291, EC 1.5.1.55). Catalysed by carboxyaminopropylagmatine dehydrogenase: RGna_12405.
- N1-[(S)-3-amino-3-carboxypropyl]agmatine <=> N1-(3-Aminopropyl)agmatine. N1-[(S)-3-amino-3-carboxypropyl]agmatine <=> N1-(3-Aminopropyl)agmatine + CO2 (R13284, EC 4.1.1.127). Catalysed by carboxyaminopropylagmatine decarboxylase: nspC (RGna_12410).
- Prephenate <=> 3-(4-Hydroxyphenyl)pyruvate. Prephenate + NAD+ <=> 3-(4-Hydroxyphenyl)pyruvate + CO2 + NADH + H+ (R01728, EC 1.3.1.12). Catalysed by prephenate dehydrogenase: RGna_05420.
- Isocitrate <=> Oxalosuccinate. Isocitrate + NADP+ <=> Oxalosuccinate + NADPH + H+ (R01899, EC 1.1.1.42). Catalysed by isocitrate dehydrogenase: RGna_01445.
- Oxalosuccinate <=> 2-Oxoglutarate. Oxalosuccinate <=> 2-Oxoglutarate + CO2 (R00268, EC 1.1.1.42). Catalysed by isocitrate dehydrogenase: RGna_01445.
- (S)-Malate <=> Fumarate. (S)-Malate <=> Fumarate + H2O (R01082, EC 4.2.1.2). Catalysed by fumarate hydratase subunit alpha: RGna_11590; fumarate hydratase subunit beta: RGna_11595.
- D-Glucose 1-phosphate <=> alpha-D-Glucose 6-phosphate (R00959, EC 5.4.2.2). Catalysed by phosphoglucomutase: RGna_10570.
- alpha-D-Glucose 6-phosphate <=> beta-D-Glucose 6-phosphate (R02739, EC 5.3.1.9). Catalysed by glucose-6-phosphate isomerase: RGna_11075.
- alpha-D-Glucose 6-phosphate <=> beta-D-Fructose 6-phosphate (R02740, EC 5.3.1.9). Catalysed by glucose-6-phosphate isomerase: RGna_11075.
- alpha-D-Glucose 6-phosphate <=> D-Fructose 6-phosphate (R13199, EC 5.3.1.9). Catalysed by glucose-6-phosphate isomerase: RGna_11075.
- D-Glucose 1-phosphate <=> D-Glucose 6-phosphate (R08639, EC 5.4.2.2). Catalysed by phosphoglucomutase: RGna_10570.
- D-Glucose 6-phosphate <=> D-Glucose. ATP + D-Glucose <=> ADP + D-Glucose 6-phosphate (R00299, EC 2.7.1.2). Catalysed by glucokinase: RGna_05755.
- D-Glucose 6-phosphate <=> D-Fructose 6-phosphate (R00771, EC 5.3.1.9). Catalysed by glucose-6-phosphate isomerase: RGna_11075.
- Starch <=> D-Glucose 1-phosphate. Starch + Orthophosphate <=> Amylose + D-Glucose 1-phosphate (R02111, EC 2.4.1.1). Catalysed by glycogen phosphorylase: RGna_08520, RGna_11290; 4-alpha-glucanotransferase: malQ (RGna_08515); pullulanase: pulA (RGna_08530).
- Starch <=> Maltose + Dextrin. Starch <=> Dextrin + Maltose (R02112, EC 3.2.1.133). Catalysed by cyclomaltodextrinase / maltogenic alpha-amylase / neopullulanase: RGna_06080, RGna_08510, RGna_13090.
- Maltodextrin <=> Maltose. Maltodextrin + H2O <=> Maltose (R11262, EC 3.2.1.133). Catalysed by cyclomaltodextrinase / maltogenic alpha-amylase / neopullulanase: RGna_06080, RGna_08510, RGna_13090.
- L-Homoserine <=> O-Succinyl-L-homoserine. Succinyl-CoA + L-Homoserine <=> CoA + O-Succinyl-L-homoserine (R01777, EC 2.3.1.46). Catalysed by homoserine O-succinyltransferase/O-acetyltransferase: RGna_01245.
- Succinate <=> Fumarate. Quinone + Succinate <=> Hydroquinone + Fumarate (R02164, EC 1.3.5.1). Catalysed by succinate dehydrogenase flavoprotein subunit: RGna_11360; succinate dehydrogenase iron-sulfur subunit: RGna_11355; succinate dehydrogenase cytochrome b subunit: RGna_11405.
- L-Threonine <=> 2-Oxobutanoate. L-Threonine <=> 2-Oxobutanoate + Ammonia (R00996, EC 4.3.1.19). Catalysed by threonine dehydratase: RGna_02045.
- Penicillin <=> 6-Aminopenicillanate. Penicillin + H2O <=> Carboxylate + 6-Aminopenicillanate (R02170, EC 3.5.1.11). Catalysed by penicillin V amidase: RGna_01955.
- Aminofructose 6-phosphate <=> Iminoerythrose 4-phosphate. Aminofructose 6-phosphate + D-Ribose 5-phosphate <=> Iminoerythrose 4-phosphate + Sedoheptulose 7-phosphate (R06590, EC 2.2.1.1). Catalysed by transketolase: RGna_10470, RGna_10475, RGna_13265, RGna_13270.
- AMP <=> ADP. ATP + AMP <=> 2 ADP (R00127, EC 2.7.4.3). Catalysed by adenylate kinase: RGna_08200.
- IMP <=> 1-(5'-Phosphoribosyl)-5-formamido-4-imidazolecarboxamide. IMP + H2O <=> 1-(5'-Phosphoribosyl)-5-formamido-4-imidazolecarboxamide (R01127, EC 3.5.4.10). Catalysed by phosphoribosylaminoimidazolecarboxamide formyltransferase / IMP cyclohydrolase: RGna_14240; IMP cyclohydrolase: RGna_14235.
- IMP <=> Xanthosine 5'-phosphate. IMP + NAD+ + H2O <=> Xanthosine 5'-phosphate + NADH + H+ (R01130, EC 1.1.1.205). Catalysed by IMP dehydrogenase: RGna_15945.
- Xanthosine 5'-phosphate <=> Xanthine. Xanthosine 5'-phosphate + Diphosphate <=> Xanthine + 5-Phospho-alpha-D-ribose 1-diphosphate (R02142, EC 2.4.2.22, 2.4.2.8). Catalysed by hypoxanthine phosphoribosyltransferase: hpt (RGna_10530); xanthine phosphoribosyltransferase: RGna_12485.
- Xanthosine <=> Xanthine. Xanthosine + Orthophosphate <=> Xanthine + alpha-D-Ribose 1-phosphate (R02297, EC 2.4.2.1). Catalysed by purine-nucleoside phosphorylase: RGna_07655.
- L-Asparagine <=> L-Aspartate. ATP + L-Aspartate + Ammonia <=> AMP + Diphosphate + L-Asparagine (R00483, EC 6.3.1.1). Catalysed by aspartate--ammonia ligase: RGna_06700.
- L-Asparagine <=> L-Aspartate. L-Asparagine + H2O <=> L-Aspartate + Ammonia (R00485, EC 3.5.1.1). Catalysed by L-asparaginase: RGna_14210.
- L-Asparagine <=> L-Aspartate. ATP + L-Aspartate + L-Glutamine + H2O <=> AMP + Diphosphate + L-Asparagine + L-Glutamate (R00578, EC 6.3.5.4). Catalysed by asparagine synthase (glutamine-hydrolysing): asnB (RGna_05115), asnB (RGna_06735), asnB (RGna_09110), RGna_14725.
- (S)-Lactate <=> Pyruvate. (S)-Lactate + NAD+ <=> Pyruvate + NADH + H+ (R00703, EC 1.1.1.27). Catalysed by L-lactate dehydrogenase: RGna_03720, RGna_09990.
- Ethanol <=> Acetaldehyde. Ethanol + NADP+ <=> Acetaldehyde + NADPH + H+ (R00746, EC 1.1.1.2). Catalysed by alcohol dehydrogenase (NADP+): RGna_15205.
- Ethanol <=> Acetaldehyde. Ethanol + NAD+ <=> Acetaldehyde + NADH + H+ (R00754, EC 1.1.1.1). Catalysed by acetaldehyde dehydrogenase / alcohol dehydrogenase: RGna_08150.
- 5-Phosphoribosylamine <=> 5-Phospho-alpha-D-ribose 1-diphosphate. 5-Phosphoribosylamine + Diphosphate + L-Glutamate <=> L-Glutamine + 5-Phospho-alpha-D-ribose 1-diphosphate + H2O (R01072, EC 2.4.2.14). Catalysed by amidophosphoribosyltransferase: purF (RGna_04925).
- L-Leucine <=> 4-Methyl-2-oxopentanoate. L-Leucine + 2-Oxoglutarate <=> 4-Methyl-2-oxopentanoate + L-Glutamate (R01090, EC 2.6.1.42). Catalysed by branched-chain amino acid aminotransferase: RGna_05825.
- alpha-D-Glucose <=> beta-D-Glucose (R01602, EC 5.1.3.3). Catalysed by aldose 1-epimerase: RGna_12115.
- beta-D-Glucose <=> beta-D-Glucose 6-phosphate. ATP + beta-D-Glucose <=> ADP + beta-D-Glucose 6-phosphate (R01600, EC 2.7.1.2). Catalysed by glucokinase: RGna_05755.
- alpha-D-Glucose <=> alpha-D-Glucose 6-phosphate. ATP + alpha-D-Glucose <=> ADP + alpha-D-Glucose 6-phosphate (R01786, EC 2.7.1.2). Catalysed by glucokinase: RGna_05755.
- N-Acetylornithine <=> N-Acetyl-L-glutamate 5-semialdehyde. N-Acetylornithine + 2-Oxoglutarate <=> N-Acetyl-L-glutamate 5-semialdehyde + L-Glutamate (R02283, EC 2.6.1.11). Catalysed by acetylornithine/N-succinyldiaminopimelate aminotransferase: RGna_00200.
- Prunasin <=> Mandelonitrile. Prunasin + H2O <=> Mandelonitrile + D-Glucose (R02558, EC 3.2.1.21). Catalysed by beta-glucosidase: RGna_06115, RGna_12095, RGna_14545, RGna_17030, RGna_17045.
- Prunasin <=> Amygdalin. Prunasin + D-Glucose <=> Amygdalin + H2O (R02985, EC 3.2.1.21). Catalysed by beta-glucosidase: RGna_06115, RGna_12095, RGna_14545, RGna_17030, RGna_17045.
- 5-Phosphoribosylamine <=> 5'-Phosphoribosylglycinamide. ATP + 5-Phosphoribosylamine + Glycine <=> ADP + Orthophosphate + 5'-Phosphoribosylglycinamide (R04144, EC 6.3.4.13). Catalysed by phosphoribosylamine---glycine ligase: RGna_07700.
- 5'-Phosphoribosylglycinamide <=> 5'-Phosphoribosyl-N-formylglycinamide. 10-Formyltetrahydrofolate + 5'-Phosphoribosylglycinamide <=> Tetrahydrofolate + 5'-Phosphoribosyl-N-formylglycinamide (R04325, EC 2.1.2.2). Catalysed by phosphoribosylglycinamide formyltransferase 1: RGna_07705.
- 5'-Phosphoribosyl-N-formylglycinamide <=> 2-(Formamido)-N1-(5'-phosphoribosyl)acetamidine. ATP + 5'-Phosphoribosyl-N-formylglycinamide + L-Glutamine + H2O <=> ADP + Orthophosphate + 2-(Formamido)-N1-(5'-phosphoribosyl)acetamidine + L-Glutamate (R04463, EC 6.3.5.3). Catalysed by phosphoribosylformylglycinamidine synthase: RGna_01050.
- 2-(Formamido)-N1-(5'-phosphoribosyl)acetamidine <=> Aminoimidazole ribotide. ATP + 2-(Formamido)-N1-(5'-phosphoribosyl)acetamidine <=> ADP + Orthophosphate + Aminoimidazole ribotide (R04208, EC 6.3.3.1). Catalysed by phosphoribosylformylglycinamidine cyclo-ligase: RGna_07710.
- 5-Carboxyamino-1-(5-phospho-D-ribosyl)imidazole <=> 1-(5-Phospho-D-ribosyl)-5-amino-4-imidazolecarboxylate (R07405, EC 5.4.99.18). Catalysed by 5-(carboxyamino)imidazole ribonucleotide mutase: purE (RGna_07715).
- 1-(5-Phospho-D-ribosyl)-5-amino-4-imidazolecarboxylate <=> 1-(5'-Phosphoribosyl)-5-amino-4-(N-succinocarboxamide)-imidazole. ATP + 1-(5-Phospho-D-ribosyl)-5-amino-4-imidazolecarboxylate + L-Aspartate <=> ADP + Orthophosphate + 1-(5'-Phosphoribosyl)-5-amino-4-(N-succinocarboxamide)-imidazole (R04591, EC 6.3.2.6). Catalysed by phosphoribosylaminoimidazole-succinocarboxamide synthase: RGna_04930.
- 1-(5'-Phosphoribosyl)-5-amino-4-(N-succinocarboxamide)-imidazole <=> 1-(5'-Phosphoribosyl)-5-amino-4-imidazolecarboxamide. 1-(5'-Phosphoribosyl)-5-amino-4-(N-succinocarboxamide)-imidazole <=> Fumarate + 1-(5'-Phosphoribosyl)-5-amino-4-imidazolecarboxamide (R04559, EC 4.3.2.2). Catalysed by adenylosuccinate lyase: RGna_04920.
- 1-(5'-Phosphoribosyl)-5-amino-4-imidazolecarboxamide <=> 1-(5'-Phosphoribosyl)-5-formamido-4-imidazolecarboxamide. 10-Formyltetrahydrofolate + 1-(5'-Phosphoribosyl)-5-amino-4-imidazolecarboxamide <=> Tetrahydrofolate + 1-(5'-Phosphoribosyl)-5-formamido-4-imidazolecarboxamide (R04560, EC 2.1.2.3). Catalysed by phosphoribosylaminoimidazolecarboxamide formyltransferase / IMP cyclohydrolase: RGna_14240.
- Links Sinigrin and Sinigrin-6-phosphate. Sinigrin + Protein N(pi)-phospho-L-histidine <=> Sinigrin-6-phosphate + Protein histidine (R13791, EC 2.7.1.-). Catalysed by beta-glucoside PTS system EIICBA component: RGna_03435, RGna_07795, RGna_07965, RGna_14470, RGna_15220.
- D-Fructose <=> D-Fructose 6-phosphate. ATP + D-Fructose <=> ADP + D-Fructose 6-phosphate (R00760, EC 2.7.1.4). Catalysed by fructokinase: RGna_13695.
- Sucrose <=> D-Fructose. Sucrose + H2O <=> D-Fructose + D-Glucose (R00801, EC 3.2.1.20, 3.2.1.26). Catalysed by alpha-glucosidase: RGna_14990, RGna_15010; beta-fructofuranosidase: RGna_06765, RGna_14535, RGna_16140.
- Sinigrin-6-phosphate + H2O <=> Allyl isothiocyanate + Sulfate + D-Glucose 6-phosphate (R13792, EC 3.2.1.86). Catalysed by 6-phospho-beta-glucosidase: RGna_04790, RGna_07790, RGna_08395, RGna_14475.

[Other genes on the map]
- RGna_06015: pyruvate, phosphate dikinase [K01006; EC 2.7.9.1]
- RGna_02020: phosphate acyltransferase PlsX [K03621; EC 2.3.1.274]

[Modules complete in this genome]
- Lysine biosynthesis, DAP aminotransferase pathway, aspartate => lysine (M00527)
- Valine/isoleucine biosynthesis, pyruvate => valine / 2-oxobutanoate => isoleucine (M00019)
- Cysteine biosynthesis, serine => cysteine (M00021)
- Tryptophan biosynthesis, chorismate => tryptophan (M00023)
- Histidine biosynthesis, PRPP => histidine (M00026)
- Leucine biosynthesis, 2-oxoisovalerate => 2-oxoisocaproate (M00432)
- dTDP-L-Rha biosynthesis, Glc-1P => dTDP-L-Rha (M00793)
